Caprolactam degradation in Dickeya dadantii (strain 3937)
Subsystem of Path2Models BMID000000141908, a genome-scale metabolic model of Dickeya dadantii (strain 3937). It holds 2 reactions and 4 genes.
The model assigns no subsystems; reactions are grouped by the KEGG pathway of their KEGG reaction, so a group may be only a fragment of its pathway. Arrows are two-way because the pipeline did not curate directions.

1. (S)-3-hydroxyacyl-CoA:NAD+ oxidoreductase (MNXR60328_i), EC 1.1.1.157, 1.1.1.35
   H(+) + NADH(2-) + 3-oxoadipyl-CoA(5-) ⇌ 3-hydroxyadipyl-CoA + NAD(+)  (intracellular)
   Genes: Dda3937_00489 or Dda3937_02077 or MetaCyc_GHFQ_3193_MONOMER or MetaCyc_GHFQ_4403_MONOMER

2. (3S)-3-hydroxyacyl-CoA hydro-lyase (MNXR60329_i), EC 4.2.1.17
   H2O + 2,3-didehydroadipoyl-CoA ⇌ 3-hydroxyadipyl-CoA  (intracellular)
   Genes: Dda3937_00489 or Dda3937_02077